One subsystem of Gut microbiome atlas model msp_0535, a genome-scale metabolic model of Prevotellaceae bacterium CIM:MAG 724 (metagenomic species pangenome msp_0535): 16 reactions.
The model file names no subsystems; reactions are grouped by the subsystem or pathway that their identifiers have in BiGG, VMH, KEGG or MetaCyc, so a group may be only a fragment of its pathway.

- H2O + GTP → Formamidopyrimidine nucleoside triphosphate in the cytosol. GTP 7,8-8,9-dihydrolase (EC 3.5.4.16), no gene assigned.
- H2O + Formamidopyrimidine nucleoside triphosphate ⇌ Formate + H+ + 2,5-Diaminopyrimidine nucleoside triphosphate in the cytosol. Formamidopyrimidine nucleoside triphosphate 7,8-8,9-dihydrolase (EC 3.5.4.16), no gene assigned.
- 2,5-Diaminopyrimidine nucleoside triphosphate ⇌ 2,5-Diamino-6-(5'-triphosphoryl-3',4'-trihydroxy-2'-oxopentyl)- amino-4-oxopyrimidine in the cytosol. GTP 7,8-8,9-dihydrolase (EC 3.5.4.16, 6.-.-.-), no gene assigned.
- 2,5-Diamino-6-(5'-triphosphoryl-3',4'-trihydroxy-2'-oxopentyl)- amino-4-oxopyrimidine → H2O + 7,8-Dihydroneopterin 3'-triphosphate in the cytosol. 2-Amino-4-hydroxy-6-(erythro-1,2,3-trihydroxypropyl) (EC 3.5.4.16), no gene assigned.
- 7,8-Dihydroneopterin 3'-triphosphate ⇌ H+ + Triphosphate + 6-Pyruvoyltetrahydropterin in the cytosol. 2-Amino-4-hydroxy-6-(erythro-1,2,3-trihydroxypropyl) (EC 4.2.3.12), no gene assigned.
- 3 H2O + 7,8-Dihydroneopterin 3'-triphosphate → 3 Phosphate + 3 H+ + Dihydroneopterin in the cytosol. 2-Amino-4-hydroxy-6-(erythro-1,2,3-trihydroxypropyl) (EC 3.1.3.1), no gene assigned.
- Dihydroneopterin ⇌ Glycolaldehyde + 6-hydroxymethyl dihydropterin in the cytosol. 2-Amino-4-hydroxy-6-(D-erythro-1,2,3-trihydroxypropyl)-7,8- (EC 4.1.2.25), no gene assigned.
- ABEE + 6-hydroxymethyl dihydropterin → H2O + Dihydropteroate in the cytosol. 2-Amino-4-hydroxy-6-hydroxymethyl-7,8-dihydropteridine:4- (EC 2.5.1.15), no gene assigned.
- ATP + L-Glutamate + Dihydropteroate → ADP + Phosphate + H+ + Dihydrofolate in the cytosol. 7,8-dihydropteroate:L-glutamate ligase (ADP-forming) (EC 6.3.2.12, 6.3.2.17), no gene assigned.
- ATP + 6-hydroxymethyl dihydropterin → AMP + 2-Amino-4-hydroxy-6-hydroxymethyl-7-8-dihydropteridinediphosphate in the cytosol. ATP:2-amino-4-hydroxy-6-hydroxymethyl-7,8-dihydropteridine (EC 2.7.6.3), no gene assigned.
- ABEE + 2-Amino-4-hydroxy-6-hydroxymethyl-7-8-dihydropteridinediphosphate → PPi + Dihydropteroate in the cytosol. 2-Amino-4-hydroxy-6-hydroxymethyl-7,8-dihydropteridine- (EC 2.5.1.15), no gene assigned.
- L-Glutamine + Chorismate → L-Glutamate + ADC in the cytosol. chorismate:L-glutamine aminotransferase (EC 2.6.1.85), no gene assigned.
- ATP + L-Glutamate + Tetrahydrofolate → ADP + Phosphate + H+ + THF-L-glutamate in the cytosol. Tetrahydrofolate:L-glutamate gamma-ligase (ADP-forming) (EC 6.3.2.17), no gene assigned.
- ADC → Pyruvate + H+ + ABEE in the cytosol. 4-amino-4-deoxychorismate pyruvate-lyase (EC 4.1.3.38), no gene assigned.
- NADH + H+ + Dihydrobiopterin → NAD + Tetrahydrobiopterin in the cytosol. NADH:6,7-dihydropteridine oxidoreductase (EC 1.5.1.34), no gene assigned.
- NADPH + H+ + Dihydrobiopterin → NADP + Tetrahydrobiopterin in the cytosol. NADPH:6,7-dihydropteridine oxidoreductase (EC 1.5.1.34), no gene assigned.

Subsystem: Folate biosynthesis